Path2Models BMID000000140379: Biosynthesis of vancomycin group antibiotics
Organism: Bacillus subtilis (strain BSn5)
1 reaction and 2 genes.
The model assigns no subsystems; reactions are grouped by the KEGG pathway of their KEGG reaction, so a group may be only a fragment of its pathway. Arrows are two-way because the pipeline did not curate directions.

1. dTDPglucose 4,6-hydro-lyase, EC 4.2.1.46
   H2O + dTDP-4-dehydro-6-deoxy-alpha-D-glucose ⇌ dTDP-alpha-D-glucose  (intracellular)
   Genes: BSn5_09910 or MetaCyc_GHCY_2000_MONOMER